488.146 (emmamglass/reconstructor): Biosynthesis of ansamycins
Organism: Neisseria mucosa
4 reactions and 3 genes.
The model file names no subsystems; reactions are grouped by the subsystem or pathway that their identifiers have in BiGG, VMH, KEGG or MetaCyc, so a group may be only a fragment of its pathway.
The model names genes by KEGG entries, such as nsf:FAH66_02595. These are probably homologs, not this organism's own genes.

reaction | equation | compartment | EC | gene rule | PMID
1-deoxy-1-imino-D-erythrose 4-phosphate synthase | Aminofructose 6-phosphate + ribose-5-phosphate <=> Iminoerythrose 4-phosphate + Sedoheptulose7-phosphate | cytosol | 2.2.1.1 | nsf:FAH66_02595 | -
rxn04448 | AminoDHS => AHBA + H2O + H+ | cytosol | 4.2.1.144 | ccz:CCALI_00632 | -
rxn04439 | UDP-kanosamine => UDP-3-ketoglucose | cytosol | - | ccz:CCALI_00632 | -
R09854 | N-desmethyl-4,5-desepoxy-maytansinol + Isobutyryl-CoA <=> N-demethyl--4,5-desepoxy-ansamitocin P-3 + CoA | cytosol | - | apre:CNX65_16235 | -

Genes: nsf:FAH66_02595, ccz:CCALI_00632, apre:CNX65_16235